Pyruvate metabolism in Lachnospiraceae bacterium 1_4_56FAA
Subsystem of 658655.0 (lanl/friendlyNets), a genome-scale metabolic model of Lachnospiraceae bacterium 1_4_56FAA. It holds 8 reactions and 10 genes.
The model file names no subsystems; reactions are grouped by the subsystem or pathway that their identifiers have in BiGG, VMH, KEGG or MetaCyc, so a group may be only a fragment of its pathway.

- Oxaloacetate + H+ → CO2 + Pyruvate in the cytosol. oxaloacetate carboxy-lyase (pyruvate-forming) (EC 1.1.1.38, 1.1.1.40, 4.1.1.112), encoded by EGN33613.1 or EGN33614.1.
- D-Lactate + NAD ⇌ NADH + Pyruvate + H+ in the cytosol. (R)-Lactate:NAD+ oxidoreductase (EC 1.1.1.28), encoded by EGN35544.1.
- 2 Cytochrome c3+ + L-Lactate ⇌ 2 Cytochrome c2+ + Pyruvate + 2 H+ in the cytosol. (S)-Lactate:ferricytochrome-c 2-oxidoreductase (EC 1.1.2.3), encoded by EGN32084.1.
- ATP + Phosphate + Pyruvate → PPi + AMP + Phosphoenolpyruvate + 2 H+ in the cytosol. ATP:pyruvate,phosphate phosphotransferase (EC 2.7.9.1), encoded by EGN37498.1.
- H2O + Acetylphosphate → Phosphate + Acetate + H+ in the cytosol. Acetyl phosphate phosphohydrolase (EC 3.6.1.7), encoded by EGN38143.1.
- NADP + L-Malate → NADPH + CO2 + Pyruvate in the cytosol. (S)-Malate:NADP+ oxidoreductase(oxaloacetate-decarboxylating) (EC 1.1.1.40), encoded by EGN31698.1.
- Acetyl-CoA + Formate → CoA + Pyruvate in the cytosol. Acetyl-CoA:formate C-acetyltransferase (EC 2.3.1.54), encoded by EGN36624.1 or EGN36979.1.
- (R)-S-Lactoylglutathione ⇌ GSH + 2-Oxopropanal in the cytosol. (R)-S-Lactoylglutathione methylglyoxal-lyase (isomerizing) (EC 4.4.1.5), encoded by EGN35608.1.

Genes: EGN33613.1, EGN33614.1, EGN35544.1, EGN32084.1, EGN37498.1, EGN38143.1, EGN31698.1, EGN36624.1, EGN36979.1, EGN35608.1